One subsystem of MEintmetabat1719Balanced (celawson87/reverseEcology), a genome-scale metabolic model of an organism or community that the file does not name: 3 reactions and 1 gene.

1. ATP:(d)GMP phosphotransferase, EC 2.7.4.8
   ATP + GMP <-> ADP + GDP  (cytoplasm)
   Genes: kb|g.236100.CDS.501

2. guanylate kinase (GMP:dATP), EC 2.7.4.8
   GMP + dATP <-> dADP + GDP  (cytoplasm)
   Genes: kb|g.236100.CDS.501

3. ATP:(d)GMP phosphotransferase, EC 2.7.4.12, 2.7.4.8
   ATP + dGMP <-> ADP + dGDP  (cytoplasm)
   Genes: kb|g.236100.CDS.501

Subsystem: MLST|Purine conversions